pentose phosphate pathway (oxidative branch) I in Nostoc punctiforme
Subsystem of Nostoc-punctiforme (paromita98/RECONSTRUCTION-OF-GENOME-SCALE-METABOLIC-MODEL), a genome-scale metabolic model of Nostoc punctiforme. It holds 6 reactions and 4 genes.

- NADP + D-glucose-6-phosphate <=> H+ + NADPH + 6-phospho-D-glucono-1-5-lactone in the cytosol. D-glucose-6-phosphate:NADP+ 1-oxidoreductase (EC 1.1.1.49), encoded by NC_010628_1_3679492_3680823 or NC_010628_1_4109505_4110836 or NC_010628_1_5058247_5059713.
- H2O + 6-phospho-D-glucono-1-5-lactone => H+ + 6-Phospho-D-gluconate in the cytosol. 6-Phospho-D-glucono-1,5-lactone lactonohydrolase (EC 3.1.1.31), no gene assigned.
- NADP + 6-Phospho-D-gluconate => CO2 + NADPH + D-Ribulose5-phosphate in the cytosol. 6-Phospho-D-gluconate:NADP+ 2-oxidoreductase (decarboxylating) (EC 1.1.1.44), encoded by NC_010628_1_7785530_7784124.
- NAD + 6-Phospho-D-gluconate => CO2 + NADH + D-Ribulose5-phosphate in the cytosol. rxn11040 (EC 1.1.1.44), encoded by NC_010628_1_7785530_7784124.
- NADP + beta-D-Glucose 6-phosphate <=> H+ + NADPH + 6-phospho-D-glucono-1-5-lactone in the cytosol. beta-D-Glucose-6-phosphate:NADP+ 1-oxoreductase (EC 1.1.1.49), encoded by NC_010628_1_3679492_3680823 or NC_010628_1_4109505_4110836 or NC_010628_1_5058247_5059713.
- NADP + 6-O-phosphonato-alpha-D-glucopyranose <=> H+ + NADPH + 6-phospho-D-glucono-1-5-lactone in the cytosol. D-glucose-6-phosphate:NADP+ 1-oxidoreductase (EC 1.1.1.49), encoded by NC_010628_1_3679492_3680823 or NC_010628_1_4109505_4110836 or NC_010628_1_5058247_5059713.